Organism: Saccharomyces cerevisiae S288C
Source: YMDB

## Proteins
Probable 1-acyl-sn-glycerol-3-phosphate acyltransferase (SLC1, YDL052C, P33333); Glycerol-3-phosphate O-acyltransferase 1 (GPT1, YBL011W, P32784); Glycerol-3-phosphate O-acyltransferase 2 (GPT2, YKR067W, P36148); Lysophospholipid acyltransferase (ALE1, YOR175C, Q08548); CDP-diacylglycerol--glycerol-3-phosphate 3-phosphatidyltransferase (PGS1, YCL004W, P25578); Phosphatidate cytidylyltransferase (CDS1, YBR029C, P38221); Cardiolipin synthase (CRD1, YDL142C, Q07560); Lipase 5 (TGL5, YOR081C, Q12043); Lipase 4 (TGL4, YKR089C, P36165); Phosphatidylglycerophosphatase GEP4, mitochondrial (GEP4, YHR100C, P38812); Taz1p (N1NWI7); Cld1p (N1P9W4); Mitochondrial distribution and morphology protein 35 (MDM35, YKL053C-A, O60200); Mitochondrial distribution and morphology protein 10 (MDM10, YAL010C, P18409); Maintenance of mitochondrial morphology protein 1 (MMM1, YLL006W, P41800); Mitochondrial distribution and morphology protein 34 (MDM34, YGL219C, P53083); Phosphatidate cytidylyltransferase, mitochondrial (TAM41, YGR046W, P53230); Protein UPS1, mitochondrial (UPS1, YLR193C, Q05776); Lysophosphatidic acid:oleoyl-CoA acyltransferase 1 (LOA1, YPR139C, Q06508); Mitochondrial distribution and morphology protein 12 (MDM12, YOL009C, Q92328)

## Metabolites
Coenzyme A; Glycerol 3-phosphate; Pyrophosphate; LPA(16:0/0:0); Cytidine triphosphate; Palmityl-CoA; Dihydroxyacetone phosphate; Cytidine monophosphate; NADPH; NADP; hexadec-2-enoyl-CoA; palmitoyl-CoA; hydron; water; phosphate; PA(16:0/16:1(9Z)); CL(14:1(9Z)/15:1(11Z)/15:1(11Z)/24:1(9Z)); 1-MLCL(0:0/16:0/16:0/16:0); 2-MLCL(16:0/16:0/16:0/0:0); CDP-DG(14:1(9Z)/15:1(11Z)); CDP-DG(15:1(11Z)/24:1(9Z)); PA(14:1(9Z)/15:1(11Z)); PGP(16:0/16:0); PG(16:0/16:0); Glycerone phosphate

## Reactions of these enzymes among the pathway's metabolites
1. PA(14:1(9Z)/15:1(11Z)) + Hydrogen Ion + Cytidine triphosphate => Pyrophosphate + CDP-DG(14:1(9Z)/15:1(11Z)); enzyme: Phosphatidate cytidylyltransferase (CDS1), Phosphatidate cytidylyltransferase, mitochondrial (TAM41)
2. CDP-DG(14:1(9Z)/15:1(11Z)) + Glycerol 3-phosphate => PGP(16:0/16:0) + Hydrogen Ion + Cytidine monophosphate; enzyme: CDP-diacylglycerol--glycerol-3-phosphate 3-phosphatidyltransferase (PGS1)
3. PGP(16:0/16:0) + water => phosphate + PG(16:0/16:0); enzyme: Phosphatidylglycerophosphatase GEP4, mitochondrial (GEP4)
4. PG(16:0/16:0) + CDP-DG(15:1(11Z)/24:1(9Z)) => Cytidine monophosphate + Hydrogen Ion + CL(14:1(9Z)/15:1(11Z)/15:1(11Z)/24:1(9Z)); enzyme: Cardiolipin synthase (CRD1)
5. CL(14:1(9Z)/15:1(11Z)/15:1(11Z)/24:1(9Z)) => 1-MLCL(0:0/16:0/16:0/16:0); enzyme: Cld1p (N1P9W4)
6. 2-MLCL(16:0/16:0/16:0/0:0) => CL(14:1(9Z)/15:1(11Z)/15:1(11Z)/24:1(9Z)); enzyme: Taz1p (N1NWI7)

Pathway: Cardiolipin Biosynthesis CL(14:1(9Z)/15:1(11Z)/15:1(11Z)/24:1(9Z)) (PW010827)